Fructose and mannose metabolism in Escherichia coli MP021566 1
Subsystem of AGORA2 Escherichia coli MP021566 1, a genome-scale metabolic model of Escherichia coli MP021566 1, version 2.01. It holds 26 reactions and 46 genes.

reaction | equation | compartment | EC | gene rule | PMID
DF2PP: D-Fructose 2-phosphate phosphatase | beta-D-Fructose 2-phosphate + Water <=> D-Fructose + proton + hydrogenphosphate | cytosol | - | WP_001299673.1 | -
HEX7: Hexokinase (D-Fructose:ATP) | ATP + D-Fructose => ADP + D-Fructose 6-phosphate + proton | cytosol | 2.7.1.1, 2.7.1.4 | - | -
ADP1P: ADP:D-fructose-6-phosphate 1-phosphotransferase | ADP + D-Fructose 6-phosphate <=> AMP + D-Fructose 1,6-bisphosphate + proton | cytosol | - | ECMP0215661_RS01840 or WP_000621647.1 or WP_001300603.1 | -
M1PD: mannitol-1-phosphate 5-dehydrogenase | D-Mannitol 1-phosphate + Nicotinamide adenine dinucleotide <=> D-Fructose 6-phosphate + proton + Nicotinamide adenine dinucleotide - reduced | cytosol | 1.1.1.17 | (ECMP0215661_RS02660 or WP_000645420.1 or WP_071524900.1 or WP_071594496.1) or (WP_000645420.1 or ECMP0215661_RS02660 or WP_071524900.1 or WP_071594496.1) | -
MAN6PI: Mannose-6-Phosphate Isomerase | D-Mannose 6-phosphate <=> D-Fructose 6-phosphate | cytosol | 5.3.1.8 | ECMP0215661_RS10105 or WP_001170664.1 or ECMP0215661_RS12430 or ECMP0215661_RS10165 | -
SBTPD: sorbitol-6-phosphate dehydrogenase | Nicotinamide adenine dinucleotide + D-Sorbitol 6-phosphate <=> D-Fructose 6-phosphate + proton + Nicotinamide adenine dinucleotide - reduced | cytosol | 1.1.1.140 | ECMP0215661_RS06890 or ECMP0215661_RS06890 | -
KHK: Ketohexokinase | ATP + D-Fructose => ADP + D-Fructose 1-phosphate + proton | cytosol | 2.7.1.3 | ECMP0215661_RS00505 | -
FBA2: D-Fructose 1-Phosphate D-Glyceraldehyde-3-Phosphate-Lyase | D-Fructose 1-phosphate <=> Dihydroxyacetone phosphate + D-Glyceraldehyde | cytosol | 4.1.2.13 | ECMP0215661_RS05890 or WP_000440781.1 | -
FCLPA: L-fuculose 1-phosphate aldolase | L-Fuculose 1-phosphate <=> Dihydroxyacetone phosphate + (S)-lactaldehyde | cytosol | 4.1.2.17 | ECMP0215661_RS06420 or ECMP0215661_RS04780 | -
TRIOK: Triokinase | ATP + D-Glyceraldehyde => ADP + Glyceraldehyde 3-phosphate + proton | cytosol | 2.7.1.28 | WP_000706355.1 or ECMP0215661_RS18230 | -
MANAD_D: D-mannitol dehydrogenase | D-Mannitol + Nicotinamide adenine dinucleotide <=> D-Fructose + proton + Nicotinamide adenine dinucleotide - reduced | cytosol | 1.1.1.67, 1.1.1.11 | WP_001005232.1 or ECMP0215661_RS09920 | -
XYLI2: xylose isomerase | D-glucose <=> D-Fructose | cytosol | 5.3.1.5 | (WP_001149581.1 or ECMP0215661_RS02755) or (WP_000789986.1 or ECMP0215661_RS22520) | -
ETLPT: ATP:erythritol 4-phosphotransferase | ATP + Erythritol <=> ADP + D-Erythritol 4-phosphate | cytosol | - | ECMP0215661_RS00760 or WP_000136788.1 | -
FBP26: Fructose-2, 6-Bisphosphate 2-Phosphatase | beta-D-fructofuranose 2,6-bisphosphate(4-) + Water => D-Fructose 6-phosphate + hydrogenphosphate | cytosol | 3.1.3.46 | ECMP0215661_RS18385 | -
FCI: L-fucose isomerase | L-fucose <=> L-fuculose | cytosol | 5.3.1.25 | ECMP0215661_RS06405 or WP_000724153.1 | -
FCLK: L-fuculokinase | ATP + L-fuculose => ADP + L-Fuculose 1-phosphate + proton | cytosol | 2.7.1.51 | (WP_001394715.1 or ECMP0215661_RS06400) or WP_001171693.1 | -
FK: Fucokinase | ATP + L-fucose => ADP + L-Fucose 1-phosphate + proton | cytosol | 2.7.1.52 | WP_000091263.1 or ECMP0215661_RS09560 | -
HEX4: Hexokinase (D-Mannose:ATP) | ATP + D-Mannose => ADP + proton + D-Mannose 6-phosphate | cytosol | 2.7.1.1, 2.7.1.7 | - | -
PMANM: Phosphomannomutase | D-Mannose 1-phosphate <=> D-Mannose 6-phosphate | cytosol | 5.4.2.8 | ECMP0215661_RS10110 or ECMP0215661_RS10170 | -
MAN1PT2: Mannose-1-Phosphate Guanylyltransferase (GDP) | GDP + proton + D-Mannose 1-phosphate => GDP-alpha-D-mannose(2-) + hydrogenphosphate | cytosol | 2.7.7.22 | (ECMP0215661_RS10165 or ECMP0215661_RS10105) or (ECMP0215661_RS10165 or ECMP0215661_RS10105) | -
GMAND: GDP-D-Mannose Dehydratase | GDP-alpha-D-mannose(2-) => GDP-4-dehydro-6-deoxy-alpha-D-mannose(2-) + Water | cytosol | 4.2.1.47 | WP_000048190.1 or ECMP0215661_RS10085 | -
GFUCS: GDP-L-Fucose Synthase | GDP-4-dehydro-6-deoxy-alpha-D-mannose(2-) + proton + Nicotinamide adenine dinucleotide phosphate - reduced => GDP-L-fucose(2-) + Nicotinamide adenine dinucleotide phosphate | cytosol | 1.1.1.271 | ECMP0215661_RS10090 | -
MANA4: Alpha-galactosidase (EC 3.2.1.22) | Water + mannotriose (beta-1,4) <=> D-Galactose + Melibiose | cytosol | 3.2.1.22 | ECMP0215661_RS22040 | -
MNLP: mannitol 1 phosphatase | Water + D-Mannitol 1-phosphate => D-Mannitol + hydrogenphosphate | cytosol | - | ECMP0215661_RS15820 | -
RMK: rhamnulokinase | ATP + L-Rhamnulose => ADP + proton + L-Rhamnulose 1-phosphate | cytosol | 2.7.1.5 | ECMP0215661_RS00875 | -
SCALDOR: salicylaldehyde:NAD+ oxidoreductase | Water + Nicotinamide adenine dinucleotide + Salicylaldehyde <=> 2 proton + Nicotinamide adenine dinucleotide - reduced + Salicylic acid, o-Hydroxybenzoic acid | cytosol | - | ECMP0215661_RS03535 or WP_000799956.1 | -